Exchange/demand reaction in Salmonella enterica subsp enterica serovar Enteritidis str 576709
Subsystem of AGORA2 Salmonella enterica subsp enterica serovar Enteritidis str 576709, a genome-scale metabolic model of Salmonella enterica subsp enterica serovar Enteritidis str 576709, version 2.01. It holds 216 reactions and 111 genes.

1. Demand for ATP, Cytosolic
   ATP + H2O → ADP + H+ + phosphate  (cytosol)
   MetaNetX MNXR892

2. DNA replication
   → DNA replication  (cytosol)
   Genes: unknown gene and SEEE6709_RS30620 and SEEE6709_RS31380 and SEEE6709_RS29065 and unknown gene and SEEE6709_RS24340 and SEEE6709_RS39015 and unknown gene and (SEEE6709_RS45685 or WP_000918865.1) and unknown genes and SEEE6709_RS35515 and (SEEE6709_RS34145 or WP_001281271.1) and SEEE6709_RS32615 and SEEE6709_RS25215 and (SEEE6709_RS25790 or WP_000513597.1) and unknown genes and (SEEE6709_RS24345 or WP_000059095.1) and SEEE6709_RS45510 and (SEEE6709_RS24330 or WP_000072047.1) and SEEE6709_RS45545 and SEEE6709_RS37360

3. Protein biosynthesis
   → Protein biosynthesis  (cytosol)
   Genes: (SEEE6709_RS31455 or SEEE6709_RS0123480) and SEEE6709_RS42560 and SEEE6709_RS42600 and SEEE6709_RS45680 and SEEE6709_RS42550 and SEEE6709_RS34815 and SEEE6709_RS46020 and SEEE6709_RS42570 and SEEE6709_RS42595 and SEEE6709_RS30030 and SEEE6709_RS34820 and unknown gene and SEEE6709_RS42575 and SEEE6709_RS31120 and SEEE6709_RS42545 and SEEE6709_RS29725 and (SEEE6709_RS42635 or SEEE6709_RS31450) and SEEE6709_RS33355 and SEEE6709_RS42645 and SEEE6709_RS46335 and SEEE6709_RS24605 and SEEE6709_RS42650 and SEEE6709_RS42565 and SEEE6709_RS42555 and SEEE6709_RS46125 and SEEE6709_RS42585 and SEEE6709_RS42660 and SEEE6709_RS28610 and SEEE6709_RS0123075 and SEEE6709_RS42525 and unknown gene and SEEE6709_RS25275 and SEEE6709_RS43055 and (SEEE6709_RS42695 or WP_001285173.1) and SEEE6709_RS41125 and SEEE6709_RS42590 and SEEE6709_RS37660 and SEEE6709_RS26640 and SEEE6709_RS42290 and SEEE6709_RS36790 and SEEE6709_RS42620 and SEEE6709_RS42985 and SEEE6709_RS24610 and SEEE6709_RS37675 and SEEE6709_RS34830 and SEEE6709_RS29720 and SEEE6709_RS33410 and SEEE6709_RS24600 and SEEE6709_RS29710 and unknown genes and SEEE6709_RS42625 and SEEE6709_RS28605 and SEEE6709_RS34810 and SEEE6709_RS38940 and SEEE6709_RS42610 and (SEEE6709_RS25435 or SEEE6709_RS39165) and SEEE6709_RS42580 and SEEE6709_RS42535 and SEEE6709_RS34825 and SEEE6709_RS27875 and SEEE6709_RS42640 and SEEE6709_RS44835 and SEEE6709_RS34275 and SEEE6709_RS35565 and SEEE6709_RS30610 and SEEE6709_RS46330 and SEEE6709_RS25270 and SEEE6709_RS42605 and SEEE6709_RS42295 and SEEE6709_RS42615 and SEEE6709_RS43070 and SEEE6709_RS42540 and SEEE6709_RS46130 and SEEE6709_RS42530 and SEEE6709_RS39040 and SEEE6709_RS41085

4. RNA transcription
   → RNA transcription  (cytosol)
   Genes: unknown gene and SEEE6709_RS27590 and (SEEE6709_RS45690 or WP_001120159.1) and SEEE6709_RS42655 and (SEEE6709_RS24350 or WP_000239725.1) and SEEE6709_RS33615 and (SEEE6709_RS46040 or WP_001031038.1) and unknown gene and SEEE6709_RS45655 and SEEE6709_RS24615 and unknown gene and SEEE6709_RS24620 and SEEE6709_RS43060

Boundary reactions, cytosol, leaves the system: 4-Hydroxy-benzyl alcohol; 5-deoxyribose; 5-Methylthio-D-ribose; S-Adenosyl-4-methylthio-2-oxobutanoate; Hydroquinone; Sodium; Biotin; 5-Deoxyadenosine; [ThiS protein].

Boundary reactions, cytosol, both ways: 4,5-dihydroxy-2,3-pentanedione; Produced biomass; Peptidoglycan polymer (n-1 subunits); 5,6-Dimethylbenzimidazole; Sulfur; Thiocarboxy-[ThiS protein].

Boundary reactions, extracellular space, both ways: (S)-propane-1,2-diol; 1,5-Diaminopentane; 2-Dehydro-3-deoxy-D-gluconate; 2-Demethylmenaquinone 8; (3,4-dihydroxyphenyl)acetate; L-dopa; 3-Hydroxyphenylacetate; 4-Aminobutanoate; (4-hydroxyphenyl)acetaldehyde; 5-Aminosalicylic Acid (Mesalamine); 5-Fluorouracil; 7-Aminoclonazepam; chenodeoxycholate; Acetate; N-Acetyl-5-Aminosalicylic Acid; Acetaldehyde; N-acetyl-D-glucosamine; N-Acetylisoniazid; N-acetylneuraminate; Adenine; Adenosylcobalamin; 2-Oxoglutarate; D-alanine; L-alanine; L-alanyl-L-aspartate; L-alanyl-L-glutamine; L-alanyl-L-glutamate; L-alanylglycine; L-alanyl-L-histidine; L-alanyl-L-leucine; L-alanyl-L-threonine; Allantoin; 7-Amino Nitrozepam; D-Arabinose; L-arabinose; Arabinotriose; Arbutin; L-arginine; L-aspartate; (R)-3-hydroxybutyrate; benzoate; Benzamide; calcium(2+); Cob(I)alamin; Cob(II)alamin; Cadmium; L-cysteinylglycine; Chloramphenicol; Cholate; Citrate; Chloride; Carbon dioxide; Co2+; L-Carnitine; cytosine; crotonobetaine; Cu2+; L-cysteine; Clonazepam; Gemcitabine; 2,2-Difluorodeoxyuridine; glycochenodeoxycholate; Dimethyl sulfide; Dimethyl sulfoxide; Dopamine; 2-deoxy-D-ribose; Ethanolamine; Ethanol; 5-Fluorocytosine; Fe2+; Fe3+; Ferrichrome; Formate; D-Fructose; L-Fucose 1-phosphate; L-fucose; Fumarate; D-Glucose 6-phosphate; D-Galactose; D-Galactarate; D-Galactonate; galactitol; D-Galacturonate; D-Glucosamine; gamma-butyrobetaine; glycolaldehyde; glycocholate; D-glucose; D-gluconate; D-glucarate(2-); D-glucuronate; L-glutamine; L-glutamate; Glycine; Glycyl-L-asparagine; Glycyl-L-aspartate; glycine betaine; Glycerol; Glycerol 3-phosphate; Gly-Cys; Glycyl-L-glutamine; Glycyl-L-glutamate; Glycylleucine; Glycyl-L-methionine; Glycylphenylalanine; Glycylproline; Glycyl-L-tyrosine; proton; Water; Hydrogen sulfide; Hexadecanoate (n-C16:0); Hg2+; L-histidine; Hypoxanthine; L-Idonate; L-isoleucine; Isoniazid; potassium; D-lactate; L-lactate; L-leucine; L-lysine; L-malate; Maltose; Maltohexaose; maltotriose; D-Mannose; D-Mannose 6-phosphate; mannotriose (beta-1,4); Melibiose; methanol; D-Methionine; L-methionine; L-methionyl-L-alanine; L-methionine-R-sulfoxide; L-Methionine Sulfoxide; magnesium; Mn2+; D-Mannitol; Menaquinone 8; Sodium; Nitrosochloramphenicol; Ammonium; nickel; NMN; Nitrite; Nitrate; Nitrazepam, Benzalin, Neozepam; O2; Oxaloacetate.

Boundary reactions, extracellular space, both ways: octadecanoate (n-C18:0); Ornithine; oxalate(2-); Lead; p-Cresol; L-phenylalanine; Protoheme; hydrogenphosphate; Pimelate; (R)-Pantothenate; Propionate; Diphosphate; Phenylpropanoate; L-proline; Putrescine; Pyruvate; D-ribose; L-Rhamnose; Salicin; D-glucitol; selenate; selenite; D-serine; L-serine; Siroheme; sulfate; Spermidine; Succinate; Sucrose; Taurine; taurocholate; taurochenodeoxycholate; Thiamin; L-threonine; trimethylamine; Trimethylamine N-oxide; Trehalose; L-tryptophan; thiosulfate(2-); tetradecanoate (n-C14:0); L-tyrosine; uracil; L-valine; Xanthine; xanthosine; aldehydo-D-xylose; Zinc.

Genes: SEEE6709_RS30620, SEEE6709_RS31380, SEEE6709_RS29065, SEEE6709_RS24340, SEEE6709_RS39015, SEEE6709_RS45685, WP_000918865.1, SEEE6709_RS35515, SEEE6709_RS34145, WP_001281271.1, SEEE6709_RS32615, SEEE6709_RS25215, SEEE6709_RS25790, WP_000513597.1, SEEE6709_RS24345, WP_000059095.1, SEEE6709_RS45510, SEEE6709_RS24330, WP_000072047.1, SEEE6709_RS45545, SEEE6709_RS37360, SEEE6709_RS31455, SEEE6709_RS0123480, SEEE6709_RS42560, SEEE6709_RS42600, SEEE6709_RS45680, SEEE6709_RS42550, SEEE6709_RS34815, SEEE6709_RS46020, SEEE6709_RS42570, SEEE6709_RS42595, SEEE6709_RS30030, SEEE6709_RS34820, SEEE6709_RS42575, SEEE6709_RS31120, SEEE6709_RS42545, SEEE6709_RS29725, SEEE6709_RS42635, SEEE6709_RS31450, SEEE6709_RS33355, SEEE6709_RS42645, SEEE6709_RS46335, SEEE6709_RS24605, SEEE6709_RS42650, SEEE6709_RS42565, SEEE6709_RS42555, SEEE6709_RS46125, SEEE6709_RS42585, SEEE6709_RS42660, SEEE6709_RS28610, SEEE6709_RS0123075, SEEE6709_RS42525, SEEE6709_RS25275, SEEE6709_RS43055, SEEE6709_RS42695, WP_001285173.1, SEEE6709_RS41125, SEEE6709_RS42590, SEEE6709_RS37660, SEEE6709_RS26640, SEEE6709_RS42290, SEEE6709_RS36790, SEEE6709_RS42620, SEEE6709_RS42985, SEEE6709_RS24610, SEEE6709_RS37675, SEEE6709_RS34830, SEEE6709_RS29720, SEEE6709_RS33410, SEEE6709_RS24600, SEEE6709_RS29710, SEEE6709_RS42625, SEEE6709_RS28605, SEEE6709_RS34810, SEEE6709_RS38940, SEEE6709_RS42610, SEEE6709_RS25435, SEEE6709_RS39165, SEEE6709_RS42580, SEEE6709_RS42535, SEEE6709_RS34825, SEEE6709_RS27875, SEEE6709_RS42640, SEEE6709_RS44835, SEEE6709_RS34275, SEEE6709_RS35565, SEEE6709_RS30610, SEEE6709_RS46330, SEEE6709_RS25270, SEEE6709_RS42605, SEEE6709_RS42295, SEEE6709_RS42615, SEEE6709_RS43070, SEEE6709_RS42540, SEEE6709_RS46130, SEEE6709_RS42530, SEEE6709_RS39040, SEEE6709_RS41085, SEEE6709_RS27590, SEEE6709_RS45690, WP_001120159.1, SEEE6709_RS42655, SEEE6709_RS24350, WP_000239725.1, SEEE6709_RS33615, SEEE6709_RS46040, WP_001031038.1, SEEE6709_RS45655, SEEE6709_RS24615, SEEE6709_RS24620, SEEE6709_RS43060